AGORA2 Pseudomonas putida KT2440: Tetrahydrobiopterin metabolism
Organism: Pseudomonas putida KT2440
4 reactions and 5 genes.
Reactions are grouped by the subsystem they have in other AGORA2 strains.

1. GTP Cyclohydrolase I (GTPCI), EC 3.5.4.16
   GTP + H2O => 7,8-dihydroneopterin 3-triphosphate(4-) + Formate + H+  (cytoplasm)
   Genes: 160488.4.1923_1.peg or 160488.4.2667_1.peg or 160488.4.3534_2.peg
   Rhea 17476; KEGG R00424; MetaNetX MNXR100453

2. Tetrahydrobiopterin-4A-Carbinolamine Dehydratase (THBPT4ACAMDASE)
   4a-hydroxytetrahydrobiopterin => 6,7-dihydrobiopterin + H2O  (cytoplasm)
   Genes: PP_4491
   MetaNetX MNXR104802

3. 6, 7-Dihydropteridine Reductase (DHPR), EC 1.5.1.34
   6,7-dihydrobiopterin + H+ + NADH => NAD+ + 5,6,7,8-tetrahydrobiopterin  (cytoplasm)
   Genes: PP_2432
   MetaNetX MNXR97436

4. NADPH:6, 7-Dihydropteridine Oxidoreductase Ec:1.5.1.34 (r0398)
   6,7-dihydrobiopterin + H+ + NADPH => NADP+ + 5,6,7,8-tetrahydrobiopterin  (cytoplasm)
   Genes: PP_2432
   MetaNetX MNXR105334

Genes: PP_2432, 160488.4.1923_1.peg, 160488.4.2667_1.peg, 160488.4.3534_2.peg, PP_4491